Cardiolipin Biosynthesis CL(14:0/a-15:0/a-15:0/i-17:0) (SMP0221696)

Organism: Homo sapiens
Category: Metabolite Pathway / Metabolic

Summary
Cardiolipin (CL) is an important component of the inner mitochondrial membrane where it constitutes about 20% of the total lipid composition. It is essential for the optimal function of numerous enzymes that are involved in mitochondrial energy metabolism (Wikipedia). Cardiolipin biosynthesis occurs mainly in the mitochondria, but there also exists an alternative synthesis route for CDP-diacylglycerol that takes place in the endoplasmic reticulum. This second route may supplement this pathway. All membrane-localized enzymes are coloured dark green in the image. First, dihydroxyacetone phosphate (or glycerone phosphate) from glycolysis is used by the cytosolic enzyme glycerol-3-phosphate dehydrogenase [NAD(+)] to synthesize sn-glycerol 3-phosphate. Second, the mitochondrial outer membrane enzyme glycerol-3-phosphate acyltransferase esterifies an acyl-group to the sn-1 position of sn-glycerol 3-phosphate to form 1-acyl-sn-glycerol 3-phosphate (lysophosphatidic acid or LPA). Third, the enzyme 1-acyl-sn-glycerol-3-phosphate acyltransferase converts LPA into phosphatidic acid (PA or 1,2-diacyl-sn-glycerol 3-phosphate) by esterifying an acyl-group to the sn-2 position of the glycerol backbone. PA is then transferred to the inner mitochondrial membrane to continue cardiolipin synthesis. Fourth, magnesium-dependent phosphatidate cytidylyltransferase catalyzes the conversion of PA into CDP-diacylglycerol. Fifth, CDP-diacylglycerol--glycerol-3-phosphate 3-phosphatidyltransferase synthesizes phosphatidylglycerophosphate (PGP). Sixth, phosphatidylglycerophosphatase and protein-tyrosine phosphatase dephosphorylates PGP to form phosphatidylglycerol (PG). Last, cardiolipin synthase catalyzes the synthesis of cardiolipin by transferring a phosphatidyl group from a second CDP-diacylglycerol to PG. It requires a divalent metal cation cofactor.

Proteins
Glycerol-3-phosphate dehydrogenase [NAD(+)], cytoplasmic (GPD1, P21695); 1-Acyl-sn-glycerol-3-phosphate acyltransferase epsilon (AGPAT5, Q9NUQ2); Phosphatidate cytidylyltransferase 2 (CDS2, O95674); CDP-diacylglycerol--glycerol-3-phosphate 3-phosphatidyltransferase, mitochondrial (PGS1, Q32NB8); Phosphatidylglycerophosphatase and protein-tyrosine phosphatase 1 (PTPMT1, Q8WUK0); Cardiolipin synthase (CRLS1, Q9UJA2); Glycerol-3-phosphate acyltransferase

Genes in the diagram
GPAM

Metabolites
CDP-DG(14:0/18:1(9Z)); Coenzyme A; Cytidine monophosphate; Cytidine triphosphate; Dihydroxyacetone phosphate; Glycerol 3-phosphate; Hydrogen Ion; LysoPA(14:0/0:0); NAD; NADH; Oleoyl-CoA; PA(14:0/18:1(9Z)); PG(16:0/16:0); PGP(14:0/18:1(9Z)); Phosphate; Pyrophosphate; Tetradecanoyl-CoA ; Water

Reactions among these elements
1. Dihydroxyacetone phosphate + NADH => Glycerol 3-phosphate + NAD; enzyme: Glycerol-3-phosphate dehydrogenase [NAD(+)], cytoplasmic (GPD1)
2. CDP-DG(14:0/18:1(9Z)) + Glycerol 3-phosphate => PGP(14:0/18:1(9Z)) + Cytidine monophosphate; enzyme: CDP-diacylglycerol--glycerol-3-phosphate 3-phosphatidyltransferase, mitochondrial
3. Tetradecanoyl-CoA  + Glycerol 3-phosphate => Coenzyme A + LysoPA(14:0/0:0); enzyme: Glycerol-3-phosphate acyltransferase (GPAM), glycerol-3-phosphate acyltransferase
4. LysoPA(14:0/0:0) + Oleoyl-CoA => Coenzyme A + PA(14:0/18:1(9Z)); enzyme: 1-Acyl-sn-glycerol-3-phosphate acyltransferase epsilon

References
PMID 16678169, PMID 21173190, PMID 22409430, PMID 16460752, PMID 24549054, PMID 7772607, PMID 14702039, PMID 17974005